Pathway: Nucleotide excision repair - Achromobacter xylosoxidans NBRC 15126 = ATCC 27061
KEGG pathway axn03420
Organism: Achromobacter xylosoxidans NBRC 15126 = ATCC 27061 (Prokaryotes > Bacteria > Betaproteobacteria > Achromobacter)
Genes are placed on KEGG's reference pathway by orthology. The organism may not use every step.
Only part of this genome's gene assignments is listed here.
Class: Genetic Information Processing > Replication and repair

## Genes
  AX27061_3844: ATP-dependent DNA helicase UvrD/PcrA [K03657; EC 5.6.2.4]
  AX27061_1393: Transcription-repair coupling factor [K03723; EC 5.6.2.4]
  AX27061_3348: DinG family ATP-dependent helicase [K10844; EC 5.6.2.3]
